Cofactor and Prosthetic Group Biosynthesis in Bacillus subtilis subsp. subtilis str. 168
Subsystem of PheH2_transposed_filled_constrained (YahyaFarooqi/AntiGEM), a genome-scale metabolic model of Bacillus subtilis subsp. subtilis str. 168. It holds 24 reactions and 24 genes.
The model file names no subsystems; reactions are grouped by the subsystem or pathway that their identifiers have in BiGG, VMH, KEGG or MetaCyc, so a group may be only a fragment of its pathway.

reaction | equation | compartment | EC | gene rule | PMID
ADCS: 4-amino-4-deoxychorismate synthase | Chorismate + L-Glutamine → 4-amino-4-deoxychorismate + L-Glutamate | cytosol | 2.6.1.85 | pabB [BSU00740] and pabA [BSU00750] | -
ADCL: 4-aminobenzoate synthase | 4-amino-4-deoxychorismate → 4-Aminobenzoate + H+ + Pyruvate | cytosol | 4.1.3.38 | pabC [BSU00760] | -
DXPS: 1-deoxy-D-xylulose 5-phosphate synthase | Glyceraldehyde 3-phosphate + H+ + Pyruvate → CO2 + 1-deoxy-D-xylulose 5-phosphate | cytosol | 2.2.1.7 | dxs [BSU24270] | -
DXPRIi: 1-deoxy-D-xylulose reductoisomerase | 1-deoxy-D-xylulose 5-phosphate + H+ + NADPH → 2-C-methyl-D-erythritol 4-phosphate + NADP+ | cytosol | 1.1.1.267 | dxr [BSU16550] | -
MEPCT: 2-C-methyl-D-erythritol 4-phosphate cytidylyltransferase | 2-C-methyl-D-erythritol 4-phosphate + CTP + H+ → 4-(cytidine 5'-diphospho)-2-C-methyl-D-erythritol + Diphosphate | cytosol | 2.7.7.60 | ispD [BSU00900] | -
CDPMEK: 4-(cytidine 5'-diphospho)-2-C-methyl-D-erythritol kinase | 4-(cytidine 5'-diphospho)-2-C-methyl-D-erythritol + ATP → 2-phospho-4-(cytidine 5'-diphospho)-2-C-methyl-D-erythritol + ADP + H+ | cytosol | 2.7.1.148 | ispE [BSU00460] | -
MECDPS: 2-C-methyl-D-erythritol 2,4-cyclodiphosphate synthase | 2-phospho-4-(cytidine 5'-diphospho)-2-C-methyl-D-erythritol → 2-C-methyl-D-erythritol 2,4-cyclodiphosphate + CMP | cytosol | 4.6.1.12 | ispF [BSU00910] | -
MECDPDH2: 2C-methyl-D-erythritol 2,4 cyclodiphosphate dehydratase | 2-C-methyl-D-erythritol 2,4-cyclodiphosphate + NADH → 1-hydroxy-2-methyl-2-(E)-butenyl 4-diphosphate + H2O + NAD+ | cytosol | - | ispG [BSU25070] | -
DMPPS: 1-hydroxy-2-methyl-2-(E)-butenyl 4-diphosphate reductase (dmpp) | 1-hydroxy-2-methyl-2-(E)-butenyl 4-diphosphate + H+ + NADH → Dimethylallyl diphosphate + H2O + NAD+ | cytosol | 1.17.1.2 | ispH [BSU25160] | -
DMATT: Dimethylallyltranstransferase | Dimethylallyl diphosphate + Isopentenyl diphosphate → Geranyl diphosphate + Diphosphate | cytosol | 2.5.1.1 | ispA [BSU24280] | -
GRTT: Geranyltranstransferase | Geranyl diphosphate + Isopentenyl diphosphate → Farnesyl diphosphate + Diphosphate | cytosol | 2.5.1.10 | ispA [BSU24280] | -
IPDPS: 1-hydroxy-2-methyl-2-(E)-butenyl 4-diphosphate reductase (ipdp) | 1-hydroxy-2-methyl-2-(E)-butenyl 4-diphosphate + H+ + NADH → H2O + Isopentenyl diphosphate + NAD+ | cytosol | 1.17.1.2 | ispH [BSU25160] | -
DHFS: Dihydrofolate synthase | ATP + Dihydropteroate + L-Glutamate → ADP + 7,8-Dihydrofolate + H+ + Phosphate | cytosol | 6.3.2.12, 6.3.2.17 | folC [BSU28080] | -
DHFR: Dihydrofolate reductase | 7,8-Dihydrofolate + H+ + NADPH → NADP+ + 5,6,7,8-Tetrahydrofolate | cytosol | 1.5.1.3 | dfrA [BSU21810] | -
ASPO6: L-aspartate oxidase | L-Aspartate + O2 → Hydrogen peroxide + H+ + Iminoaspartate | cytosol | 1.4.3.16 | nadB [BSU27870] | -
QULNS: Quinolinate synthase | Dihydroxyacetone phosphate + Iminoaspartate → 2 H2O + Phosphate + Quinolinate | cytosol | 2.5.1.72 | nadA [BSU27850] | -
NNDPR: Nicotinate-nucleotide diphosphorylase (carboxylating) | 2 H+ + 5-Phospho-alpha-D-ribose 1-diphosphate + Quinolinate → CO2 + Nicotinate D-ribonucleotide + Diphosphate | cytosol | 2.4.2.19 | nadC [BSU27860] | -
GTPCI: GTP cyclohydrolase I | GTP + H2O → 2-Amino-4-hydroxy-6-(erythro-1,2,3-trihydroxypropyl)dihydropteridine triphosphate + Formate + H+ | cytosol | 3.5.4.16 | folEA [BSU22780] | -
NADK: NAD kinase | ATP + NAD+ → ADP + H+ + NADP+ | cytosol | 2.7.1.23 | ppnKA [BSU11610] | -
NADS1: NAD synthase (nh3) | ATP + Deamino-NAD+ + Ammonium → AMP + H+ + NAD+ + Diphosphate | cytosol | 6.3.5.1, 6.3.1.5 | nadE [BSU03130] | -
SUCBZS: O-succinylbenzoate-CoA synthase | 2-Succinyl-6-hydroxy-2,4-cyclohexadiene-1-carboxylate → H2O + O-Succinylbenzoate | cytosol | 4.2.1.113 | menC [BSU30780] | -
SUCBZL: O-succinylbenzoate-CoA ligase | ATP + CoA + O-Succinylbenzoate → AMP + Diphosphate + O-Succinylbenzoyl-CoA | cytosol | 6.2.1.26 | menE [BSU30790] | -
NPHS: Naphthoate synthase | O-Succinylbenzoyl-CoA → CoA + 1,4-Dihydroxy-2-naphthoate | cytosol | 4.1.3.36 | menB [BSU30800] | -
ICHORS: Isochorismate synthase | Chorismate → Isochorismate | cytosol | 5.4.4.2 | menF [BSU30830] or dhbC [BSU31990] | -